Path2Models BMID000000140570: Ethylbenzene degradation
Organism: Sphingobium japonicum (strain NBRC 101211 / UT26S)
1 reaction and 3 genes.
The model assigns no subsystems; reactions are grouped by the KEGG pathway of their KEGG reaction, so a group may be only a fragment of its pathway. Arrows are two-way because the pipeline did not curate directions.

- H(+) + NADH(2-) + ethylbenzene + dioxygen <-> cis-1,2-dihydro-3-ethylcatechol + NAD(+) in the intracellular. R05440 (EC 1.14.12.-), encoded by SJA_C1_25240 or SJA_C1_25250 or SJA_C1_26560. KEGG R05440.